# Cardiolipin Biosynthesis CL(18:1(9Z)/22:5(7Z,10Z,13Z,16Z,19Z)/18:4(6Z,9Z,12Z,15Z)/16:0) (PW217846)

Organism: Homo sapiens
Category: Metabolic

## Reactions among these elements
1. Dihydroxyacetone phosphate + NADH => Glycerol 3-phosphate + NAD; enzyme: Glycerol-3-phosphate dehydrogenase [NAD(+)], cytoplasmic (GPD1)
2. Oleoyl-CoA + Glycerol 3-phosphate => Coenzyme A + LysoPA(18:1(9Z)/0:0); enzyme: Glycerol-3-phosphate acyltransferase (GPAM), glycerol-3-phosphate acyltransferase
3. LysoPA(18:1(9Z)/0:0) + Clupanodonoyl-CoA => PA(18:1(9Z)/22:5(7Z,10Z,13Z,16Z,19Z)) + Coenzyme A; enzyme: 1-Acyl-sn-glycerol-3-phosphate acyltransferase epsilon (AGPAT5)
4. Cytidine triphosphate + PA(18:1(9Z)/22:5(7Z,10Z,13Z,16Z,19Z)) => Pyrophosphate + CDP-DG(18:1(9Z)/22:5(7Z,10Z,13Z,16Z,19Z)); enzyme: Phosphatidate cytidylyltransferase 2 (CDS2)
5. CDP-DG(18:1(9Z)/22:5(7Z,10Z,13Z,16Z,19Z)) + Glycerol 3-phosphate => PGP(18:1(9Z)/22:5(7Z,10Z,13Z,16Z,19Z)) + Cytidine monophosphate; enzyme: CDP-diacylglycerol--glycerol-3-phosphate 3-phosphatidyltransferase, mitochondrial (PGS1)

## Proteins
Glycerol-3-phosphate dehydrogenase [NAD(+)], cytoplasmic (GPD1, P21695); 1-Acyl-sn-glycerol-3-phosphate acyltransferase epsilon (AGPAT5, Q9NUQ2); Phosphatidate cytidylyltransferase 2 (CDS2, O95674); CDP-diacylglycerol--glycerol-3-phosphate 3-phosphatidyltransferase, mitochondrial (PGS1, Q32NB8); Phosphatidylglycerophosphatase and protein-tyrosine phosphatase 1 (PTPMT1, Q8WUK0); Cardiolipin synthase (CRLS1, Q9UJA2); Glycerol-3-phosphate acyltransferase

## Genes in the diagram
GPAM

## Metabolites
CDP-DG(18:1(9Z)/22:5(7Z,10Z,13Z,16Z,19Z)); Clupanodonoyl-CoA; Coenzyme A; Cytidine monophosphate; Cytidine triphosphate; Dihydroxyacetone phosphate; Glycerol 3-phosphate; Hydrogen Ion; LysoPA(18:1(9Z)/0:0); NAD; NADH; Oleoyl-CoA; PA(18:1(9Z)/22:5(7Z,10Z,13Z,16Z,19Z)); PG(16:0/16:0); PGP(18:1(9Z)/22:5(7Z,10Z,13Z,16Z,19Z)); Phosphate; Pyrophosphate; Water

## Description
Cardiolipin (CL) is an important component of the inner mitochondrial membrane where it constitutes about 20% of the total lipid composition. It is essential for the optimal function of numerous enzymes that are involved in mitochondrial energy metabolism (Wikipedia). Cardiolipin biosynthesis occurs mainly in the mitochondria, but there also exists an alternative synthesis route for CDP-diacylglycerol that takes place in the endoplasmic reticulum. This second route may supplement this pathway. All membrane-localized enzymes are coloured dark green in the image. First, dihydroxyacetone phosphate (or glycerone phosphate) from glycolysis is used by the cytosolic enzyme glycerol-3-phosphate dehydrogenase [NAD(+)] to synthesize sn-glycerol 3-phosphate. Second, the mitochondrial outer membrane enzyme glycerol-3-phosphate acyltransferase esterifies an acyl-group to the sn-1 position of sn-glycerol 3-phosphate to form 1-acyl-sn-glycerol 3-phosphate (lysophosphatidic acid or LPA). Third, the enzyme 1-acyl-sn-glycerol-3-phosphate acyltransferase converts LPA into phosphatidic acid (PA or 1,2-diacyl-sn-glycerol 3-phosphate) by esterifying an acyl-group to the sn-2 position of the glycerol backbone. PA is then transferred to the inner mitochondrial membrane to continue cardiolipin synthesis. Fourth, magnesium-dependent phosphatidate cytidylyltransferase catalyzes the conversion of PA into CDP-diacylglycerol. Fifth, CDP-diacylglycerol--glycerol-3-phosphate 3-phosphatidyltransferase synthesizes phosphatidylglycerophosphate (PGP). Sixth, phosphatidylglycerophosphatase and protein-tyrosine phosphatase dephosphorylates PGP to form phosphatidylglycerol (PG). Last, cardiolipin synthase catalyzes the synthesis of cardiolipin by transferring a phosphatidyl group from a second CDP-diacylglycerol to PG. It requires a divalent metal cation cofactor.

## References
PMID 16678169, PMID 21173190, PMID 22409430, PMID 18238778, PMID 16460752